C_symbiosum (DriesClose/Validation-PaRMMoSaHN): androstenedione degradation II (anaerobic)
Organism: an organism or community that the file does not name
38 reactions and 6 genes.

reaction | equation | compartment | EC | gene rule | PMID
Succinyl-CoA:acetyl-CoA C-acyltransferase | CoA + 3-Oxoadipyl-CoA => Acetyl-CoA + Succinyl-CoA | cytosol | 2.3.1.9, 2.3.1.16 | NOEMGP_10645 or NOEMGP_14215 or NOEMGP_15040 | -
acetyl-CoA:propanoyl-CoA 2-C-acetyltransferase | Acetyl-CoA + Propionyl-CoA <=> CoA + 2-Methylacetoacetyl-CoA | cytosol | 2.3.1.9, 2.3.1.16 | NOEMGP_10645 or NOEMGP_14215 or NOEMGP_15040 | -
butanoyl-CoA:acetyl-CoA C-butanoyltransferase | Acetyl-CoA + Butyryl-CoA <=> CoA + 3-Oxohexanoyl-CoA | cytosol | 2.3.1.9, 2.3.1.16 | NOEMGP_10645 or NOEMGP_14215 or NOEMGP_15040 | -
(S)-Hydroxyhexanoyl-CoA:NAD+ oxidoreductase | NAD + (S)-Hydroxyhexanoyl-CoA <=> H+ + NADH + 3-Oxohexanoyl-CoA | cytosol | 1.1.1.35 | NOEMGP_10635 or NOEMGP_14205 or NOEMGP_15045 | -
Octanoyl-CoA:acetyl-CoA C-acyltransferase | Acetyl-CoA + Octanoyl-CoA <=> CoA + 3-Oxodecanoyl-CoA | cytosol | 2.3.1.9, 2.3.1.16 | NOEMGP_10645 or NOEMGP_14215 or NOEMGP_15040 | -
(S)-Hydroxydecanoyl-CoA:NAD+ oxidoreductase | NAD + (S)-Hydroxydecanoyl-CoA <=> H+ + NADH + 3-Oxodecanoyl-CoA | cytosol | 1.1.1.35 | NOEMGP_10635 or NOEMGP_14205 or NOEMGP_15045 | -
myristoyl-CoA:acetylCoA C-myristoyltransferase | Acetyl-CoA + Myristoyl-CoA <=> CoA + 3-Oxopalmitoyl-CoA | cytosol | 2.3.1.9, 2.3.1.16 | NOEMGP_10645 or NOEMGP_14215 or NOEMGP_15040 | -
(S)-3-Hydroxyhexadecanoyl-CoA:NAD+ oxidoreductase | NAD + (S)-3-Hydroxyhexadecanoyl-CoA <=> H+ + NADH + 3-Oxopalmitoyl-CoA | cytosol | 1.1.1.35 | NOEMGP_10635 or NOEMGP_14205 or NOEMGP_15045 | -
Decanoyl-CoA:acetyl-CoA C-acyltransferase | Acetyl-CoA + Decanoyl-CoA <=> CoA + 3-Oxododecanoyl-CoA | cytosol | 2.3.1.9, 2.3.1.16 | NOEMGP_10645 or NOEMGP_14215 or NOEMGP_15040 | -
(S)-3-Hydroxydodecanoyl-CoA:NAD+ oxidoreductase | NAD + (S)-3-Hydroxydodecanoyl-CoA <=> H+ + NADH + 3-Oxododecanoyl-CoA | cytosol | 1.1.1.35 | NOEMGP_10635 or NOEMGP_14205 or NOEMGP_15045 | -
Hexanoyl-CoA:acetyl-CoA C-acyltransferase | Acetyl-CoA + Hexanoyl-CoA <=> CoA + 3-Oxooctanoyl-CoA | cytosol | 2.3.1.9, 2.3.1.16 | NOEMGP_10645 or NOEMGP_14215 or NOEMGP_15040 | -
(S)-Hydroxyoctanoyl-CoA:NAD+ oxidoreductase | NAD + (S)-Hydroxyoctanoyl-CoA <=> H+ + NADH + 3-Oxooctanoyl-CoA | cytosol | 1.1.1.35 | NOEMGP_10635 or NOEMGP_14205 or NOEMGP_15045 | -
rxn03796 | CoA + Benzoyl acetyl-CoA <=> H+ + Acetyl-CoA + Benzoyl-CoA | cytosol | 2.3.1.9, 2.3.1.16 | NOEMGP_10645 or NOEMGP_14215 or NOEMGP_15040 | -
Acyl-CoA:acetyl-CoA C-acyltransferase | Acetyl-CoA + Acyl-CoA <=> CoA + 3-Oxoacyl-CoA | cytosol | 2.3.1.9, 2.3.1.16 | NOEMGP_10645 or NOEMGP_14215 or NOEMGP_15040 | -
(3S)-3-Hydroxyacyl-CoA:NAD+ oxidoreductase | NAD + (S)-3-Hydroxyacyl-CoA <=> H+ + NADH + 3-Oxoacyl-CoA | cytosol | 1.1.1.35 | NOEMGP_10635 or NOEMGP_14205 or NOEMGP_15045 | -
Lauroyl-CoA:acetyl-CoA C-acyltransferase | Acetyl-CoA + Lauroyl-CoA <=> CoA + 3-Oxotetradecanoyl-CoA | cytosol | 2.3.1.9, 2.3.1.16 | NOEMGP_10645 or NOEMGP_14215 or NOEMGP_15040 | -
(S)-3-Hydroxytetradecanoyl-CoA:NAD+ oxidoreductase | H+ + NADH + 3-Oxotetradecanoyl-CoA => NAD + (S)-3-Hydroxytetradecanoyl-CoA | cytosol | 1.1.1.35 | NOEMGP_10635 or NOEMGP_14205 or NOEMGP_15045 | -
rxn07681 | Acetyl-CoA + OPC6-CoA <=> CoA + 3-Oxo-OPC8-CoA | cytosol | 2.3.1.9, 2.3.1.16 | NOEMGP_10645 or NOEMGP_14215 or NOEMGP_15040 | -
rxn07680 | NAD + 3-Hydroxy-OPC8-CoA <=> H+ + NADH + 3-Oxo-OPC8-CoA | cytosol | 1.1.1.35 | NOEMGP_10635 or NOEMGP_14205 or NOEMGP_15045 | -
rxn07685 | Acetyl-CoA + OPC4-CoA <=> CoA + 3-Oxo-OPC6-CoA | cytosol | 2.3.1.9, 2.3.1.16 | NOEMGP_10645 or NOEMGP_14215 or NOEMGP_15040 | -
rxn07684 | NAD + 3-Hydroxy-OPC6-CoA <=> H+ + NADH + 3-Oxo-OPC6-CoA | cytosol | 1.1.1.35 | NOEMGP_10635 or NOEMGP_14205 or NOEMGP_15045 | -
rxn07689 | Acetyl-CoA + (+)-7-Isojasmonic acid CoA <=> CoA + 3-Oxo-OPC4-CoA | cytosol | 2.3.1.9, 2.3.1.16 | NOEMGP_10645 or NOEMGP_14215 or NOEMGP_15040 | -
rxn07688 | NAD + 3-Hydroxy-OPC4-CoA <=> H+ + NADH + 3-Oxo-OPC4-CoA | cytosol | 1.1.1.35 | NOEMGP_10635 or NOEMGP_14205 or NOEMGP_15045 | -
rxn07727 | Acetyl-CoA + (4Z,7Z,10Z,13Z,16Z,19Z)-Docosahexaenoyl-CoA <=> CoA + (6Z,9Z,12Z,15Z,18Z,21Z)-3-Oxotetracosahexa-6,9,12,15,18,21-enoyl-CoA | cytosol | 2.3.1.9, 2.3.1.16 | NOEMGP_10645 or NOEMGP_14215 or NOEMGP_15040 | -
rxn07743 | Acetyl-CoA + (4Z,7Z,10Z,13Z,16Z)-Docosapentaenoyl-CoA <=> CoA + (6Z,9Z,12Z,15Z,18Z)-3-Oxotetracosapenta-6,9,12,15,18-enoyl-CoA | cytosol | 2.3.1.9, 2.3.1.16 | NOEMGP_10645 or NOEMGP_14215 or NOEMGP_15040 | -
7-methyl-3-oxo-6-octenoyl-CoA:acetyl-CoA C-acyltransferase | CoA + 7-Methyl-3-oxo-6-octenoyl-CoA <=> Acetyl-CoA + 5-Methylhex-4-enoyl-CoA | cytosol | 2.3.1.9, 2.3.1.16 | NOEMGP_10645 or NOEMGP_14215 or NOEMGP_15040 | -
3-methylcrotonyl-CoA:acetyl-CoA C-acyltransferase | CoA + 5-Methyl-3-oxo-4-hexenoyl-CoA <=> H+ + Acetyl-CoA + Dimethylacryloyl-CoA | cytosol | 2.3.1.9, 2.3.1.16 | NOEMGP_10645 or NOEMGP_14215 or NOEMGP_15040 | -
(S)-3-Hydroxybutanoyl-CoA:NAD+ oxidoreductase | NAD + (S)-3-Hydroxybutyryl-CoA <=> H+ + NADH + Acetoacetyl-CoA | cytosol | 1.1.1.35 | NOEMGP_10635 or NOEMGP_14205 or NOEMGP_15045 | -
3alpha,7alpha,24-trihydroxy-5beta-cholestanoyl-CoA:NAD+ oxidoreductase | NAD + 3alpha,7alpha,24-Trihydroxy-5beta-cholestanoyl-CoA <=> H+ + NADH + 3alpha,7alpha-Dihydroxy-5beta-24-oxocholestanoyl-CoA | cytosol | 1.1.1.35 | NOEMGP_10635 or NOEMGP_14205 or NOEMGP_15045 | -
acetyl-CoA C-acyltransferase, putative / 3-ketoacyl-CoA thiolase, putative | CoA + 3alpha,7alpha-Dihydroxy-5beta-24-oxocholestanoyl-CoA => Propionyl-CoA + Chenodeoxyglycocholoyl-CoA | cytosol | 2.3.1.9, 2.3.1.16 | NOEMGP_10645 or NOEMGP_14215 or NOEMGP_15040 | -
3alpha,7alpha,12alpha,24-tetrahydroxy-5beta-cholestanoyl-CoA:NAD+ oxidoreductase | NAD + 3alpha,7alpha,12alpha,24-Tetrahydroxy-5beta-cholestanoyl-CoA <=> H+ + NADH + 3alpha,7alpha,12alpha-Trihydroxy-5beta-24-oxocholestanoyl-CoA | cytosol | 1.1.1.35 | NOEMGP_10635 or NOEMGP_14205 or NOEMGP_15045 | -
3alpha,7alpha,12alpha,24-tetrahydroxy-5beta-cholestanoyl-CoA:NAD+ oxidoreductase | NAD + (24R,25R)-3alpha,7alpha,12alpha,24-Tetrahydroxy-5beta-cholestan-26- oyl-CoA <=> H+ + NADH + 3alpha,7alpha,12alpha-Trihydroxy-5beta-24-oxocholestanoyl-CoA | cytosol | 1.1.1.35 | NOEMGP_10635 or NOEMGP_14205 or NOEMGP_15045 | -
(3S)-3-Hydroxyacyl-CoA:NAD+ oxidoreductase | NAD + (Hydroxymethylphenyl)succinyl-CoA <=> H+ + NADH + Benzoylsuccinyl-CoA | cytosol | 1.1.1.35 | NOEMGP_10635 or NOEMGP_14205 or NOEMGP_15045 | -
(S)-3-hydroxyacyl-CoA:NAD+ oxidoreductase | H+ + NADH + 3-Oxoadipyl-CoA => NAD + (3S)-3-Hydroxyadipyl-CoA | cytosol | 1.1.1.35 | NOEMGP_10635 or NOEMGP_14205 or NOEMGP_15045 | -
3-hydroxy-5-methylhex-4-enoyl-CoA:NAD+ oxidoreductase | NAD + 3-Hydroxy-5-methylhex-4-enoyl-CoA <=> H+ + NADH + 5-Methyl-3-oxo-4-hexenoyl-CoA | cytosol | 1.1.1.35 | NOEMGP_10635 or NOEMGP_14205 or NOEMGP_15045 | -
3-hydroxyacyl-CoA dehydrogenase (3-oxooctadecanoyl-CoA) | NAD + (S)-3-Hydroxyoctadecanoyl-CoA => H+ + NADH + 3-Oxostearoyl-CoA | cytosol | 1.1.1.35 | NOEMGP_10635 or NOEMGP_14205 or NOEMGP_15045 | -
3-ketoacyl-CoA thiolase | CoA + 3-Oxostearoyl-CoA => H+ + Acetyl-CoA + Palmitoyl-CoA | cytosol | 2.3.1.9, 2.3.1.16 | NOEMGP_10645 or NOEMGP_14215 or NOEMGP_15040 | -
3-Hydroxy-2-methylpropanoate:NAD+ oxidoreductase | NAD + (2R)-3-hydroxy-2-methylpropanoate <=> H+ + NADH + (2S)-2-methyl-3-oxopropanoate | cytosol | 1.1.1.35 | NOEMGP_10635 or NOEMGP_14205 or NOEMGP_15045 | -